Pantothenate and CoA biosynthesis in an organism or community that the file does not name
Subsystem of SRR9222049.asm1 (Gibbons-Lab/2021_microbiome_course_data), a genome-scale metabolic model of an organism or community that the file does not name. It holds 3 reactions.
The model file names no subsystems; reactions are grouped by the subsystem or pathway that their identifiers have in BiGG, VMH, KEGG or MetaCyc, so a group may be only a fragment of its pathway.

reaction | equation | compartment | EC | gene rule | PMID
2DHPFALDL: 2-dehydropantoate formaldehyde-lyase (3-methyl-2-oxobutanoate-forming) | 2-Dehydropantoate <=> 3-Methyl-2-oxobutanoate + Formaldehyde | cytosol | 2.1.2.11, 4.1.2.12 | - | -
GCOADH | FAD + Glutaryl-CoA => FADH2 + Glutaconyl-CoA | cytosol | - | - | -
PNCDC_1 | H+ + N-Pantothenoylcysteine <=> CO2 + Pantetheine | cytosol | - | - | -